beta-Alanine metabolism in Mycobacterium tuberculosis H37Rv
Subsystem of Published model iNJ661, a genome-scale metabolic model of Mycobacterium tuberculosis H37Rv. It holds 1 reaction.
The model file names no subsystems; reactions are grouped by the subsystem or pathway that their identifiers have in BiGG, VMH, KEGG or MetaCyc, so a group may be only a fragment of its pathway.

1. B-alanine-pyruvate aminotransferase (APATr), EC 2.6.1.18
   beta-Alanine + Pyruvate ⇌ L-Alanine + Malonate semialdehyde  (cytosol)